One subsystem of P2_G7 (Mvgnu/glyclact), a genome-scale metabolic model of an organism or community that the file does not name: 382 reactions and 317 genes (part 1 of 3).
The model file names no subsystems; reactions are grouped by the subsystem or pathway that their identifiers have in BiGG, VMH, KEGG or MetaCyc, so a group may be only a fragment of its pathway.

- 1,2-Diacyl-sn-glycerol (ditetradecanoyl, n-C14:0) [periplasm] -> 1,2-Diacyl-sn-glycerol (ditetradecanoyl, n-C14:0) [cytosol]. 1,2 diacylglycerol transport via flipping (periplasm to cytoplasm, n-C14:0), no gene assigned.
- 1,2-Diacyl-sn-glycerol (dihexadecanoyl, n-C16:0) [periplasm] -> 1,2-Diacyl-sn-glycerol (dihexadecanoyl, n-C16:0) [cytosol]. 1,2 diacylglycerol transport via flipping (periplasm to cytoplasm, n-C16:0), no gene assigned.
- 1,2-Diacyl-sn-glycerol (dioctadecanoyl, n-C18:0) [periplasm] -> 1,2-Diacyl-sn-glycerol (dioctadecanoyl, n-C18:0) [cytosol]. 1,2 diacylglycerol transport via flipping (periplasm to cytoplasm, n-C18:0), no gene assigned.
- 1,2-Diacyl-sn-glycerol (dioctadec-11-enoyl, n-C18:1) [periplasm] -> 1,2-Diacyl-sn-glycerol (dioctadec-11-enoyl, n-C18:1) [cytosol]. 1,2 diacylglycerol transport via flipping (periplasm to cytoplasm, n-C18:1), no gene assigned.
- (R)-Propane-1,2-diol [periplasm] <-> (R)-Propane-1,2-diol [cytosol]. (R)-Propane-1,2-diol facilitated transport (periplasm), no gene assigned.
- 1,4-alpha-D-glucan [periplasm] + ATP [cytosol] + H2O [cytosol] -> 1,4-alpha-D-glucan [cytosol] + ADP [cytosol] + H+ [cytosol] + Phosphate [cytosol]. 1,4-alpha-D-glucan transport via ABC system (periplasm), encoded by (DPBBEEMP_01370 and DPBBEEMP_03226 and DPBBEEMP_03228) or (DPBBEEMP_03226 and DPBBEEMP_03227 and DPBBEEMP_03228 and DPBBEEMP_03229).
- 2,3-diaminopropionate [periplasm] + H+ [periplasm] -> 2,3-diaminopropionate [cytosol] + H+ [cytosol]. 2,3-diaminopropionate transport in via proton symport, no gene assigned.
- 2,5-diketo-D-gluconate [periplasm] + H+ [periplasm] -> 2,5-diketo-D-gluconate [cytosol] + H+ [cytosol]. 2 5 diketo D gluconate transport via proton symport  reversible  periplasm, no gene assigned.
- 2-dodecanoyl-sn-glycerol 3-phosphate [periplasm] -> 2-dodecanoyl-sn-glycerol 3-phosphate [cytosol]. 2-Acyl-sn-glycero-3-phosphatidate (n-C12:0) transporter via facilitated diffusion (periplasm), encoded by DPBBEEMP_01388.
- 2-tetradec-7-enoyl-sn-glycerol 3-phosphate [periplasm] -> 2-tetradec-7-enoyl-sn-glycerol 3-phosphate [cytosol]. 2-Acyl-sn-glycero-3-phosphatidate (n-C14:1) transporter via facilitated diffusion (periplasm), encoded by DPBBEEMP_01388.
- 2-hexadec-9-enoyl-sn-glycerol 3-phosphate [periplasm] -> 2-hexadec-9-enoyl-sn-glycerol 3-phosphate [cytosol]. 2-Acyl-sn-glycero-3-phosphatidate (n-C16:1) transporter via facilitated diffusion (periplasm), encoded by DPBBEEMP_01388.
- 2-Acyl-sn-glycero-3-phosphoethanolamine (n-C12:0) [periplasm] -> 2-Acyl-sn-glycero-3-phosphoethanolamine (n-C12:0) [cytosol]. 2-Acyl-sn-glycero-3-phosphoethanolamine (n-C12:0) transporter via facilitated diffusion (periplasm), encoded by DPBBEEMP_01388.
- 2-Acyl-sn-glycero-3-phosphoethanolamine (n-C14:0) [periplasm] -> 2-Acyl-sn-glycero-3-phosphoethanolamine (n-C14:0) [cytosol]. 2-Acyl-sn-glycero-3-phosphoethanolamine (n-C14:0) transporter via facilitated diffusion (periplasm), encoded by DPBBEEMP_01388.
- 2-Acyl-sn-glycero-3-phosphoethanolamine (n-C14:1) [periplasm] -> 2-Acyl-sn-glycero-3-phosphoethanolamine (n-C14:1) [cytosol]. 2-Acyl-sn-glycero-3-phosphoethanolamine (n-C14:1) transporter via facilitated diffusion (periplasm), encoded by DPBBEEMP_01388.
- 2-Acyl-sn-glycero-3-phosphoethanolamine (n-C16:0) [periplasm] -> 2-Acyl-sn-glycero-3-phosphoethanolamine (n-C16:0) [cytosol]. 2-Acyl-sn-glycero-3-phosphoethanolamine (n-C16:0) transporter via facilitated diffusion (periplasm), encoded by DPBBEEMP_01388 or DPBBEEMP_02227.
- 2-Acyl-sn-glycero-3-phosphoethanolamine (n-C16:1) [periplasm] -> 2-Acyl-sn-glycero-3-phosphoethanolamine (n-C16:1) [cytosol]. 2-Acyl-sn-glycero-3-phosphoethanolamine (n-C16:1) transporter via facilitated diffusion (periplasm), encoded by DPBBEEMP_01388 or DPBBEEMP_02227.
- 2-Acyl-sn-glycero-3-phosphoethanolamine (n-C18:0) [periplasm] -> 2-Acyl-sn-glycero-3-phosphoethanolamine (n-C18:0) [cytosol]. 2-Acyl-sn-glycero-3-phosphoethanolamine (n-C18:0) transporter via facilitated diffusion (periplasm), encoded by DPBBEEMP_01388 or DPBBEEMP_02227.
- 2-Acyl-sn-glycero-3-phosphoethanolamine (n-C18:1) [periplasm] -> 2-Acyl-sn-glycero-3-phosphoethanolamine (n-C18:1) [cytosol]. 2-Acyl-sn-glycero-3-phosphoethanolamine (n-C18:1) transporter via facilitated diffusion (periplasm), encoded by DPBBEEMP_01388 or DPBBEEMP_02227.
- 2-Acyl-sn-glycero-3-phosphoglycerol (n-C12:0) [periplasm] -> 2-Acyl-sn-glycero-3-phosphoglycerol (n-C12:0) [cytosol]. 2-Acyl-sn-glycero-3-phosphoglycerol (n-C12:0) transporter via facilitated diffusion (periplasm), encoded by DPBBEEMP_01388.
- 2-Acyl-sn-glycero-3-phosphoglycerol (n-C14:0) [periplasm] -> 2-Acyl-sn-glycero-3-phosphoglycerol (n-C14:0) [cytosol]. 2-Acyl-sn-glycero-3-phosphoglycerol (n-C14:0) transporter via facilitated diffusion (periplasm), encoded by DPBBEEMP_01388.
- 2-Acyl-sn-glycero-3-phosphoglycerol (n-C14:1) [periplasm] -> 2-Acyl-sn-glycero-3-phosphoglycerol (n-C14:1) [cytosol]. 2-Acyl-sn-glycero-3-phosphoglycerol (n-C14:1) transporter via facilitated diffusion (periplasm), encoded by DPBBEEMP_01388.
- 2-Acyl-sn-glycero-3-phosphoglycerol (n-C16:0) [periplasm] -> 2-Acyl-sn-glycero-3-phosphoglycerol (n-C16:0) [cytosol]. 2-Acyl-sn-glycero-3-phosphoglycerol (n-C16:0) transporter via facilitated diffusion (periplasm), encoded by DPBBEEMP_01388 or DPBBEEMP_02227.
- 2-Acyl-sn-glycero-3-phosphoglycerol (n-C16:1) [periplasm] -> 2-Acyl-sn-glycero-3-phosphoglycerol (n-C16:1) [cytosol]. 2-Acyl-sn-glycero-3-phosphoglycerol (n-C16:1) transporter via facilitated diffusion (periplasm), encoded by DPBBEEMP_01388 or DPBBEEMP_02227.
- 2-Acyl-sn-glycero-3-phosphoglycerol (n-C18:0) [periplasm] -> 2-Acyl-sn-glycero-3-phosphoglycerol (n-C18:0) [cytosol]. 2-Acyl-sn-glycero-3-phosphoglycerol (n-C18:0) transporter via facilitated diffusion (periplasm), encoded by DPBBEEMP_01388 or DPBBEEMP_02227.
- 2-Acyl-sn-glycero-3-phosphoglycerol (n-C18:1) [periplasm] -> 2-Acyl-sn-glycero-3-phosphoglycerol (n-C18:1) [cytosol]. 2-Acyl-sn-glycero-3-phosphoglycerol (n-C18:1) transporter via facilitated diffusion (periplasm), encoded by DPBBEEMP_01388 or DPBBEEMP_02227.
- 2-Dehydro-D-gluconate [periplasm] + H+ [periplasm] -> 2-Dehydro-D-gluconate [cytosol] + H+ [cytosol]. 2 ketogluconate transporter, encoded by DPBBEEMP_02594.
- 2-Oxobutanoate [periplasm] + H+ [periplasm] -> 2-Oxobutanoate [cytosol] + H+ [cytosol]. 2-oxobutanoate transport out via proton symport (periplasm), no gene assigned.
- D-Glycerate 2-phosphate [periplasm] + Phosphate [cytosol] -> D-Glycerate 2-phosphate [cytosol] + Phosphate [periplasm]. D Glycerate 2 phosphate phosphate antiporter periplasm, no gene assigned.
- 3-Phospho-D-glycerate [periplasm] + Phosphate [cytosol] -> 3-Phospho-D-glycerate [cytosol] + Phosphate [periplasm]. 3 Phospho D glycerate phosphate antiporter periplasm, no gene assigned.
- 3,4-Dihydroxybenzoate [periplasm] + H+ [periplasm] -> 3,4-Dihydroxybenzoate [cytosol] + H+ [cytosol]. 3,4DHBZ1t LPAREN pp RPAREN, encoded by DPBBEEMP_03761.
- 4-aminobenzoyl-glutamate [periplasm] + H+ [periplasm] -> 4-aminobenzoyl-glutamate [cytosol] + H+ [cytosol]. P-aminobenzoyl glutamate:H+ symporter, encoded by DPBBEEMP_03794.
- 4-Hydroxyphenylacetate [periplasm] + H+ [periplasm] -> 4-Hydroxyphenylacetate [cytosol] + H+ [cytosol]. 4 hydroxyphenylacetate transport in via proton symport periplasm, encoded by DPBBEEMP_00515.
- 4 Hydroxyphenylacetic acid C8H8O3 [periplasm] + H+ [periplasm] -> 4 Hydroxyphenylacetic acid C8H8O3 [cytosol] + H+ [cytosol]. 4 hydroxyphenylacetate transport in via proton symport periplasm, encoded by DPBBEEMP_00515.
- 4-Hydroxy-L-threonine [periplasm] + H+ [periplasm] -> 4-Hydroxy-L-threonine [cytosol] + H+ [cytosol]. 4-hydroxy-L-threonine transport, encoded by DPBBEEMP_01084.
- 4 Oxopentanoate [periplasm] + Sodium [periplasm] -> 4 Oxopentanoate [cytosol] + Sodium [cytosol]. 4 Oxopentanoate transport via Na symport, encoded by DPBBEEMP_03320.
- 5-Dehydro-D-gluconate [periplasm] + H+ [periplasm] -> 5-Dehydro-D-gluconate [cytosol] + H+ [cytosol]. 5-Dehydro-D-gluconate transport via proton symport, reversible (periplasm), no gene assigned.
- 5-Methylthio-D-ribose [periplasm] + H+ [periplasm] -> 5-Methylthio-D-ribose [cytosol] + H+ [cytosol]. 5-Methylthio-D-ribose transport via proton symport (periplasm), no gene assigned.
- Acetoacetate [periplasm] + H+ [periplasm] -> Acetoacetate [cytosol] + H+ [cytosol]. Acetoacetate transport via proton symport  (periplasm), no gene assigned.
- Acetaldehyde [periplasm] <-> Acetaldehyde [cytosol]. Acetaldehyde reversible transport (periplasm), spontaneous (no gene).
- N-Acetylneuraminate [periplasm] + H+ [periplasm] -> N-Acetylneuraminate [cytosol] + H+ [cytosol]. N-acetylneuraminate proton symport (periplasm), encoded by DPBBEEMP_00975.
- Cis-Aconitate [periplasm] -> Cis-Aconitate [cytosol]. Cisaconitate transport periplasm, no gene assigned.
- O-Acetyl-L-serine [cytosol] -> O-Acetyl-L-serine [periplasm]. O-Acetyl-L-serine export via facilitated transport, encoded by DPBBEEMP_00323 or DPBBEEMP_00844 or DPBBEEMP_00862.
- Acetate [periplasm] + H+ [periplasm] -> Acetate [cytosol] + H+ [cytosol]. Acetate reversible transport via proton symport (periplasm), encoded by DPBBEEMP_01748.
- Acetate [periplasm] + Sodium [periplasm] -> Acetate [cytosol] + Sodium [cytosol]. Na+/Acetate symport (periplasm), encoded by DPBBEEMP_03319.
- Adenine [periplasm] + H+ [periplasm] -> Adenine [cytosol] + H+ [cytosol]. Adenine transport via proton symport (reversible) (periplasm), encoded by DPBBEEMP_02690 or DPBBEEMP_02786.
- Adenosine [periplasm] + H+ [periplasm] -> Adenosine [cytosol] + H+ [cytosol]. Adenosine transport in via proton symport (periplasm), encoded by DPBBEEMP_00004 or DPBBEEMP_01290 or DPBBEEMP_02541.
- 2-Aminoethylphosphonate [periplasm] + ATP [cytosol] + H2O [cytosol] -> 2-Aminoethylphosphonate [cytosol] + ADP [cytosol] + H+ [cytosol] + Phosphate [cytosol]. AEP transport via ABC system periplasm, encoded by DPBBEEMP_03349 or (DPBBEEMP_00743 and DPBBEEMP_00744) or (DPBBEEMP_02246 and DPBBEEMP_02247 and DPBBEEMP_02248).
- 2-Oxoglutarate [periplasm] + H+ [periplasm] -> 2-Oxoglutarate [cytosol] + H+ [cytosol]. 2-oxoglutarate reversible transport via symport (periplasm), encoded by DPBBEEMP_03360.
- D-Alanyl-D-alanine [periplasm] + ATP [cytosol] + H2O [cytosol] -> ADP [cytosol] + D-Alanyl-D-alanine [cytosol] + H+ [cytosol] + Phosphate [cytosol]. D-alanyl-D-alanine (DalaDala) transport via ABC system (periplasm), encoded by (DPBBEEMP_00209 and DPBBEEMP_00211 and DPBBEEMP_00212 and DPBBEEMP_02017) or (DPBBEEMP_00209 and DPBBEEMP_00211 and DPBBEEMP_00212 and DPBBEEMP_02020) or (DPBBEEMP_00211 and DPBBEEMP_04248 and DPBBEEMP_04250 and DPBBEEMP_04251) or (DPBBEEMP_02578 and DPBBEEMP_02579 and DPBBEEMP_02580 and DPBBEEMP_02582) or (DPBBEEMP_00209 and DPBBEEMP_00211 and DPBBEEMP_00212 and DPBBEEMP_02017 and DPBBEEMP_02020) or (DPBBEEMP_02578 and DPBBEEMP_02579 and DPBBEEMP_02580 and DPBBEEMP_02581 and DPBBEEMP_02582).
- Allantoin [periplasm] + H+ [periplasm] -> Allantoin [cytosol] + H+ [cytosol]. Allantoin transport in via proton symport (periplasm), no gene assigned.
- D-Allose [periplasm] + ATP [cytosol] + H2O [cytosol] -> ADP [cytosol] + D-Allose [cytosol] + H+ [cytosol] + Phosphate [cytosol]. D-allose transport via ABC system (periplasm), no gene assigned.
- L-Asparagine [periplasm] + H+ [periplasm] -> L-Asparagine [cytosol] + H+ [cytosol]. L-asparagine reversible transport via proton symport (periplasm), encoded by DPBBEEMP_00724.
- Arsenite [cytosol] + ATP [cytosol] + H2O [cytosol] -> ADP [cytosol] + Arsenite [periplasm] + H+ [cytosol] + Phosphate [cytosol]. Arsenite efflux via ATP hydrolysis (periplasm) (EC 3.6.3.16), encoded by DPBBEEMP_00811.
- Arsenate [periplasm] + H+ [periplasm] -> Arsenate [cytosol] + H+ [cytosol]. Arsenate reversible transport via symport (periplasm), no gene assigned.
- L-Aspartate [periplasm] + ATP [cytosol] + H2O [cytosol] -> ADP [cytosol] + L-Aspartate [cytosol] + H+ [cytosol] + Phosphate [cytosol]. L-aspartate transport via ABC system (periplasm) (EC 3.6.3.21), encoded by DPBBEEMP_02296 or (DPBBEEMP_01928 and DPBBEEMP_01930 and DPBBEEMP_01931) or (DPBBEEMP_01930 and DPBBEEMP_01931 and DPBBEEMP_01932) or (DPBBEEMP_00925 and DPBBEEMP_00926 and DPBBEEMP_00927 and DPBBEEMP_00928) or (DPBBEEMP_01928 and DPBBEEMP_01930 and DPBBEEMP_01931 and DPBBEEMP_01932).
- L-Aspartate [periplasm] <-> L-Aspartate [cytosol]. L-aspartate uptake via facillitated diffusion, encoded by DPBBEEMP_00562.
- L-Aspartate [periplasm] + Succinate [cytosol] <-> L-Aspartate [cytosol] + Succinate [periplasm]. Succinate:aspartate antiporter (periplasm), encoded by DPBBEEMP_00381 or DPBBEEMP_01964 or DPBBEEMP_04318.
- Succinate [periplasm] <-> Succinate [cytosol]. Succinate transport via diffusion in (periplasm), encoded by DPBBEEMP_00562.
- Fumarate [periplasm] + Succinate [cytosol] <-> Fumarate [cytosol] + Succinate [periplasm]. Succinate:fumarate antiporter (periplasm), encoded by DPBBEEMP_00381 or DPBBEEMP_01964 or DPBBEEMP_03598 or DPBBEEMP_04318.
- Fumarate [periplasm] <-> Fumarate [cytosol]. Fumarate transport via diffusion in (periplasm), encoded by DPBBEEMP_00562.
- 2 H+ [periplasm] + Succinate [periplasm] -> 2 H+ [cytosol] + Succinate [cytosol]. Succinate transport via proton symport (2 H) (periplasm), encoded by DPBBEEMP_01748 or DPBBEEMP_03034.
- L-Malate [periplasm] + Succinate [cytosol] <-> L-Malate [cytosol] + Succinate [periplasm]. Succinate:malate antiporter (periplasm), encoded by DPBBEEMP_00381 or DPBBEEMP_01964 or DPBBEEMP_04318.
- 3 H+ [periplasm] + Succinate [periplasm] -> 3 H+ [cytosol] + Succinate [cytosol]. Succintate transport via proton symport (3 H) (periplasm), encoded by DPBBEEMP_00381 or DPBBEEMP_03598 or DPBBEEMP_04318.
- Succinate [cytosol] + D-tartrate [periplasm] <-> Succinate [periplasm] + D-tartrate [cytosol]. Succinate:D-tartrate antiporter (periplasm), encoded by DPBBEEMP_00381.
- Succinate [cytosol] + L-tartrate [periplasm] <-> Succinate [periplasm] + L-tartrate [cytosol]. Tartrate/succinate antiporter (periplasm), encoded by DPBBEEMP_00313.
- D-tartrate [periplasm] <-> D-tartrate [cytosol]. D Tartrate facilitated transport periplasm, encoded by DPBBEEMP_04147.
- L-Aspartate [periplasm] + 2 H+ [periplasm] -> L-Aspartate [cytosol] + 2 H+ [cytosol]. Aspartate transport via proton symport (2 H) (periplasm), encoded by DPBBEEMP_03034.
- L-Aspartate [periplasm] + 3 H+ [periplasm] -> L-Aspartate [cytosol] + 3 H+ [cytosol]. L-asparate transport via proton symport (3 H) (periplasm), encoded by DPBBEEMP_00381 or DPBBEEMP_03598 or DPBBEEMP_04318.
- L-Aspartate [periplasm] + H+ [periplasm] -> L-Aspartate [cytosol] + H+ [cytosol]. L-aspartate transport in via proton symport (periplasm), encoded by DPBBEEMP_03322.
- Beta-Alanine [periplasm] + H+ [periplasm] -> Beta-Alanine [cytosol] + H+ [cytosol]. Beta-alanine transport in via proton symport (periplasm), encoded by DPBBEEMP_01550 or DPBBEEMP_03942.
- Biotin [periplasm] + H+ [periplasm] -> Biotin [cytosol] + H+ [cytosol]. Biotin transport via proton symport (periplasm), no gene assigned.
- Butanol [periplasm] + H+ [periplasm] -> Butanol [cytosol] + H+ [cytosol]. Butanol transport via proton symport (periplasm), no gene assigned.
- ATP [cytosol] + Butanesulfonate [periplasm] + H2O [cytosol] -> ADP [cytosol] + Butanesulfonate [cytosol] + H+ [cytosol] + Phosphate [cytosol]. Butanesulfonate transport via ABC system (periplasm), encoded by DPBBEEMP_00788 or DPBBEEMP_02600 or DPBBEEMP_02891 or (DPBBEEMP_02891 and DPBBEEMP_02893) or (DPBBEEMP_02891 and DPBBEEMP_02894) or (DPBBEEMP_02229 and DPBBEEMP_02230 and DPBBEEMP_02231) or (DPBBEEMP_02891 and DPBBEEMP_02893 and DPBBEEMP_02894).
- Benzyl alcohol [periplasm] + H+ [periplasm] -> Benzyl alcohol [cytosol] + H+ [cytosol]. Benzyl alcohol transport in via proton symport (periplasm), no gene assigned.
- Benzaldehyde [periplasm] + H+ [periplasm] -> Benzaldehyde [cytosol] + H+ [cytosol]. Benzaldehyde transport in via proton symport (periplasm), no gene assigned.
- Benzoate [periplasm] + H+ [periplasm] -> Benzoate [cytosol] + H+ [cytosol]. Benzoate transport in via proton symport (periplasm), encoded by DPBBEEMP_02983.
- ATP [cytosol] + Calcium [periplasm] + H2O [cytosol] -> ADP [cytosol] + Calcium [cytosol] + H+ [cytosol] + Phosphate [cytosol]. Calcium transport via ABC system (periplasm) (EC 3.6.3.8), encoded by DPBBEEMP_00303.
- Cadmium [cytosol] + H+ [periplasm] + Potassium [periplasm] -> Cadmium [periplasm] + H+ [cytosol] + Potassium [cytosol]. Cadmium (Cd+2) transport out via proton antiport (periplasm), encoded by DPBBEEMP_01257 or DPBBEEMP_01258.
- ATP [cytosol] + Cys Gly [periplasm] + H2O [cytosol] -> ADP [cytosol] + Cys Gly [cytosol] + H+ [cytosol] + Phosphate [cytosol]. L-Cysteinylglycine (Cys-Gly) transport via ABC system (periplasm), encoded by (DPBBEEMP_00211 and DPBBEEMP_04248 and DPBBEEMP_04250 and DPBBEEMP_04251) or (DPBBEEMP_02578 and DPBBEEMP_02579 and DPBBEEMP_02580 and DPBBEEMP_02582) or (DPBBEEMP_02578 and DPBBEEMP_02579 and DPBBEEMP_02580 and DPBBEEMP_02581 and DPBBEEMP_02582).
- Citrate [cytosol] + H+ [periplasm] -> Citrate [periplasm] + H+ [cytosol]. Citrate transport out via proton antiport (periplasm), no gene assigned.
- Chloramphenicol [periplasm] -> Chloramphenicol [cytosol]. Chloramphenicol transport via diffusion  periplasm to cytosol, no gene assigned.
- Co2+ [cytosol] + H+ [periplasm] + Potassium [periplasm] -> Co2+ [periplasm] + H+ [cytosol] + Potassium [cytosol]. Cobalt transport out via proton antiporter (periplasm), encoded by DPBBEEMP_01257 or DPBBEEMP_01258.
- Creatine cytosol [periplasm] + H+ [periplasm] -> Creatine cytosol [cytosol] + H+ [cytosol]. Creatine transport via proton symport  reversible  periplasm, encoded by DPBBEEMP_01527.
- ATP [cytosol] + L-Carnitine [periplasm] + H2O [cytosol] -> ADP [cytosol] + L-Carnitine [cytosol] + H+ [cytosol] + Phosphate [cytosol]. L-carnitine transport via ABC system (periplasm), encoded by (DPBBEEMP_03639 and DPBBEEMP_03640) or (DPBBEEMP_03638 and DPBBEEMP_03639 and DPBBEEMP_03640) or (DPBBEEMP_03754 and DPBBEEMP_03755 and DPBBEEMP_03757) or (DPBBEEMP_03755 and DPBBEEMP_03756 and DPBBEEMP_03757).
- L-Carnitine [periplasm] + H+ [periplasm] -> L-Carnitine [cytosol] + H+ [cytosol]. L-carnitine outward transport (H+ antiport), encoded by DPBBEEMP_01743 or DPBBEEMP_03357.
- L-Carnitine [periplasm] + Gamma-butyrobetaine [cytosol] -> L-Carnitine [cytosol] + Gamma-butyrobetaine [periplasm]. Carnitine/butyrobetaine antiporter (periplasm), no gene assigned.
- ATP [cytosol] + Chromate [periplasm] + H2O [cytosol] -> ADP [cytosol] + Chromate [cytosol] + H+ [cytosol] + Phosphate [cytosol]. Chromate transport via ABC system (periplasm), encoded by DPBBEEMP_02248.
- Cytosine [periplasm] + H+ [periplasm] -> Cytosine [cytosol] + H+ [cytosol]. Cytosine transport in via proton symport (periplasm), no gene assigned.
- ATP [cytosol] + Crotonobetaine [periplasm] + H2O [cytosol] -> ADP [cytosol] + Crotonobetaine [cytosol] + H+ [cytosol] + Phosphate [cytosol]. Crotonobetaine transport via ABC system (periplasm), encoded by (DPBBEEMP_03639 and DPBBEEMP_03640) or (DPBBEEMP_03638 and DPBBEEMP_03639 and DPBBEEMP_03640).
- Crotonobetaine [periplasm] + H+ [periplasm] <-> Crotonobetaine [cytosol] + H+ [cytosol]. Cronobetaine outward transport (H+ antiport), encoded by DPBBEEMP_01743 or DPBBEEMP_03357.
- ATP [cytosol] + Copper [periplasm] + H2O [cytosol] -> ADP [cytosol] + Copper [cytosol] + H+ [cytosol] + Phosphate [cytosol]. Copper transport via ABC system (periplasm) (EC 3.6.3.4), encoded by DPBBEEMP_01722.
- Hydrogen cyanide [periplasm] + H+ [periplasm] -> Hydrogen cyanide [cytosol] + H+ [cytosol]. Cyanate transport via proton symport  periplasm, encoded by DPBBEEMP_02415.
- Cyanate [periplasm] + H+ [periplasm] -> Cyanate [cytosol] + H+ [cytosol]. Cyanate transport via proton symport (periplasm), no gene assigned.
- ATP [cytosol] + D-Cysteine [periplasm] + H2O [cytosol] -> ADP [cytosol] + D-Cysteine [cytosol] + H+ [cytosol] + Phosphate [cytosol]. D-cysteine uptake via ABC system (periplasm), no gene assigned.
- Cytidine [periplasm] + H+ [periplasm] -> Cytidine [cytosol] + H+ [cytosol]. Cytidine transport in via proton symport (periplasm), encoded by DPBBEEMP_00004 or DPBBEEMP_01290.
- Deoxyadenosine [periplasm] + H+ [periplasm] -> Deoxyadenosine [cytosol] + H+ [cytosol]. Deoxyadenosine transport in via proton symport (periplasm), encoded by DPBBEEMP_00004 or DPBBEEMP_01290 or DPBBEEMP_02541.
- D-Alanine [periplasm] + ATP [cytosol] + H2O [cytosol] -> ADP [cytosol] + D-Alanine [cytosol] + H+ [cytosol] + Phosphate [cytosol]. D-alanine transport via ABC peptide transporter, encoded by DPBBEEMP_00761 and DPBBEEMP_00763 and DPBBEEMP_00764 and DPBBEEMP_00765.
- D-Alanine [periplasm] + H+ [periplasm] -> D-Alanine [cytosol] + H+ [cytosol]. D-alanine transport in via proton symport (periplasm), encoded by DPBBEEMP_01550 or DPBBEEMP_03942.
- Meso-2,6-Diaminoheptanedioate [periplasm] + ATP [cytosol] + H2O [cytosol] -> Meso-2,6-Diaminoheptanedioate [cytosol] + ADP [cytosol] + H+ [cytosol] + Phosphate [cytosol]. M-diaminopimelic acid ABC transport (periplasm), encoded by DPBBEEMP_00361.
- Deoxycytidine [periplasm] + H+ [periplasm] -> Deoxycytidine [cytosol] + H+ [cytosol]. Deoxycytidine transport in via proton symport (periplasm), encoded by DPBBEEMP_00004 or DPBBEEMP_01290 or DPBBEEMP_02541.
- 2-Dehydro-3-deoxy-D-gluconate [periplasm] + H+ [periplasm] -> 2-Dehydro-3-deoxy-D-gluconate [cytosol] + H+ [cytosol]. 2-dehydro-3-deoxy-D-gluconate transport via proton symport, reversible (periplasm), encoded by DPBBEEMP_03356.
- Deoxyguanosine [periplasm] + H+ [periplasm] -> Deoxyguanosine [cytosol] + H+ [cytosol]. Deoxyguanosine transport in via proton symport (periplasm), encoded by DPBBEEMP_01290.
- Dihydroxyacetone [periplasm] <-> Dihydroxyacetone [cytosol]. Dihydroxyacetone transport via facilitated diffusion (periplasm), no gene assigned.
- Deoxyinosine [periplasm] + H+ [periplasm] -> Deoxyinosine [cytosol] + H+ [cytosol]. Deoxyinosine transport in via proton symport (periplasm), encoded by DPBBEEMP_01290.
- Deoxyribose [periplasm] + H+ [periplasm] -> Deoxyribose [cytosol] + H+ [cytosol]. Deoxy D ribose transport via proton symport periplasm, no gene assigned.
- H+ [periplasm] + D-Serine [periplasm] -> H+ [cytosol] + D-Serine [cytosol]. D-serine transport in via proton symport (periplasm), encoded by DPBBEEMP_01550 or DPBBEEMP_03942.
- Deoxyuridine [periplasm] + H+ [periplasm] -> Deoxyuridine [cytosol] + H+ [cytosol]. Deoxyuridine transport in via proton symport (periplasm), encoded by DPBBEEMP_00004 or DPBBEEMP_01290 or DPBBEEMP_02541.
- D-Xylonate [periplasm] <-> D-Xylonate [cytosol]. D-xylonate reversible tranposrt (periplasm), no gene assigned.
- 1-deoxy-D-xylulose [periplasm] + H+ [periplasm] -> 1-deoxy-D-xylulose [cytosol] + H+ [cytosol]. 1-deoxy-d-xyluose transport, no gene assigned.
- H+ [periplasm] + D-Lactate [periplasm] <-> H+ [cytosol] + D-Lactate [cytosol]. D-lactate transport via proton symport (periplasm), encoded by DPBBEEMP_02644.
- ATP [cytosol] + Ethanesulfonate [periplasm] + H2O [cytosol] -> ADP [cytosol] + Ethanesulfonate [cytosol] + H+ [cytosol] + Phosphate [cytosol]. Ethanesulfonate transport via ABC system (periplasm), encoded by DPBBEEMP_00788 or DPBBEEMP_02600 or DPBBEEMP_02891 or (DPBBEEMP_02891 and DPBBEEMP_02893) or (DPBBEEMP_02891 and DPBBEEMP_02894) or (DPBBEEMP_02891 and DPBBEEMP_02893 and DPBBEEMP_02894).
- Ethanol [periplasm] <-> Ethanol [cytosol]. Ethanol reversible transport via diffusion (periplasm), spontaneous (no gene).
- D-Fructose 6-phosphate [periplasm] + 2 Phosphate [cytosol] -> D-Fructose 6-phosphate [cytosol] + 2 Phosphate [periplasm]. Fructose-6-phosphate transport via phosphate antiport (periplasm), encoded by DPBBEEMP_02743.
- ATP [cytosol] + CoA [cytosol] + H+ [periplasm] + Isobutyrate [periplasm] -> AMP [cytosol] + H+ [cytosol] + Isobutyryl-CoA [cytosol] + Diphosphate [cytosol]. Fatty-acid--CoA ligase (isobutanoate transport via vectoral Co-A coupling), no gene assigned.
- ATP [cytosol] + Butyrate (n-C4:0) [periplasm] + CoA [cytosol] + H+ [periplasm] -> AMP [cytosol] + Butanoyl-CoA [cytosol] + H+ [cytosol] + Diphosphate [cytosol]. Fatty-acid--CoA ligase (butanoate transport via vectoral Co-A coupling), no gene assigned.
- 3-Methylbutanoic acid [periplasm] + ATP [cytosol] + CoA [cytosol] + H+ [periplasm] -> AMP [cytosol] + H+ [cytosol] + Isovaleryl-CoA [cytosol] + Diphosphate [cytosol]. Fatty-acid--CoA ligase (isovalerate transport via vectoral Co-A coupling), no gene assigned.
- ATP [cytosol] + CoA [cytosol] + H+ [periplasm] + Pentanoate [periplasm] -> AMP [cytosol] + H+ [cytosol] + Diphosphate [cytosol] + Pentanoyl-CoA [cytosol]. Fatty-acid--CoA ligase (pentanoate / valerate transport via vectoral Co-A coupling), no gene assigned.
- FAD [cytosol] -> FAD [periplasm]. FAD transporter, periplasm, encoded by DPBBEEMP_00292.
- Formaldehyde [periplasm] <-> Formaldehyde [cytosol]. Formaldehyde transport via diffusion (periplasm), spontaneous (no gene).
- Iron (Fe3+) [periplasm] + GTP [cytosol] + H2O [cytosol] -> Iron (Fe3+) [cytosol] + GDP [cytosol] + H+ [cytosol] + Phosphate [cytosol]. Iron (III) transport via ABC system (GTP) (periplasm), encoded by DPBBEEMP_03430.
- ATP [cytosol] + Enterochelin [cytosol] + H2O [cytosol] -> ADP [cytosol] + Enterochelin [periplasm] + H+ [cytosol] + Phosphate [cytosol]. Enterochelin transport2 via ABC system periplasm, encoded by DPBBEEMP_01210.
- Enterochelin [cytosol] + H+ [periplasm] -> Enterochelin [periplasm] + H+ [cytosol]. Enterochelin transport (secretion), encoded by DPBBEEMP_02006.
- FMN C17H19N4O9P [cytosol] -> FMN C17H19N4O9P [periplasm]. FMN transporter, periplasm, encoded by DPBBEEMP_00292.
- Formamide [cytosol] <-> Formamide [periplasm]. Formamide transport, no gene assigned.
- Fructoselysine [periplasm] + H+ [periplasm] -> Fructoselysine [cytosol] + H+ [cytosol]. Fructoselysine transport via proton symport (periplasm), no gene assigned.
- D-Fructuronate [periplasm] + H+ [periplasm] -> D-Fructuronate [cytosol] + H+ [cytosol]. D-fructuronate transport via proton symport, reversible (periplasm), no gene assigned.
- L-Fucose [periplasm] + H+ [periplasm] -> L-Fucose [cytosol] + H+ [cytosol]. L-fucose transport via proton symport (periplasm), no gene assigned.
- Fumarate [periplasm] + 2 H+ [periplasm] -> Fumarate [cytosol] + 2 H+ [cytosol]. Fumarate transport via proton symport (2 H) (periplasm), encoded by DPBBEEMP_03034.
- Fumarate [periplasm] + 3 H+ [periplasm] -> Fumarate [cytosol] + 3 H+ [cytosol]. Fumarate transport via proton symport (3 H) (periplasm), encoded by DPBBEEMP_00381 or DPBBEEMP_01964 or DPBBEEMP_03598 or DPBBEEMP_04318.
- ATP [cytosol] + Sn-Glycero-3-phosphocholine [periplasm] + H2O [cytosol] -> ADP [cytosol] + Sn-Glycero-3-phosphocholine [cytosol] + H+ [cytosol] + Phosphate [cytosol]. Sn-glycerol-3-phosphocholine transport via ABC system (periplasm), encoded by (DPBBEEMP_00666 and DPBBEEMP_01370 and DPBBEEMP_03109) or (DPBBEEMP_03109 and DPBBEEMP_03110 and DPBBEEMP_03111 and DPBBEEMP_03112).
- ATP [cytosol] + Sn-Glycero-3-phosphoethanolamine [periplasm] + H2O [cytosol] -> ADP [cytosol] + Sn-Glycero-3-phosphoethanolamine [cytosol] + H+ [cytosol] + Phosphate [cytosol]. Sn-glycerol-3-phosphoethanolamine transport via ABC system (periplasm), encoded by (DPBBEEMP_00666 and DPBBEEMP_01370 and DPBBEEMP_03109) or (DPBBEEMP_03109 and DPBBEEMP_03110 and DPBBEEMP_03111 and DPBBEEMP_03112).
- ATP [cytosol] + Glycerophosphoglycerol [periplasm] + H2O [cytosol] -> ADP [cytosol] + Glycerophosphoglycerol [cytosol] + H+ [cytosol] + Phosphate [cytosol]. Sn-glycerol-3-phosphoglycerol transport via ABC system (periplasm), encoded by (DPBBEEMP_00666 and DPBBEEMP_01370 and DPBBEEMP_03109) or (DPBBEEMP_03109 and DPBBEEMP_03110 and DPBBEEMP_03111 and DPBBEEMP_03112).
- ATP [cytosol] + Sn-Glycero-3-phospho-1-inositol [periplasm] + H2O [cytosol] -> ADP [cytosol] + Sn-Glycero-3-phospho-1-inositol [cytosol] + H+ [cytosol] + Phosphate [cytosol]. Sn-glycerol-3-phosphoethanolamine transport via ABC system (periplasm), encoded by (DPBBEEMP_00666 and DPBBEEMP_01370 and DPBBEEMP_03109) or (DPBBEEMP_03109 and DPBBEEMP_03110 and DPBBEEMP_03111 and DPBBEEMP_03112).
- ATP [cytosol] + Glycerophosphoserine [periplasm] + H2O [cytosol] -> ADP [cytosol] + Glycerophosphoserine [cytosol] + H+ [cytosol] + Phosphate [cytosol]. Sn-glycerol-3-phosphoserine transport via ABC system (periplasm), encoded by (DPBBEEMP_00666 and DPBBEEMP_01370 and DPBBEEMP_03109) or (DPBBEEMP_03109 and DPBBEEMP_03110 and DPBBEEMP_03111 and DPBBEEMP_03112).
- D-Glucose 6-phosphate [periplasm] + 2 Phosphate [cytosol] -> D-Glucose 6-phosphate [cytosol] + 2 Phosphate [periplasm]. Glucose-6-phosphate transport via phosphate antiport (periplasm), encoded by DPBBEEMP_02743.
- L-Galactonate [periplasm] + H+ [periplasm] -> L-Galactonate [cytosol] + H+ [cytosol]. L-galactonate transport via proton symport (periplasm), encoded by DPBBEEMP_03744.
- D-Galactonate [periplasm] + H+ [periplasm] -> D-Galactonate [cytosol] + H+ [cytosol]. D-galactonate transport via proton symport (periplasm), encoded by DPBBEEMP_02768.
- D-Galactarate [periplasm] + H+ [periplasm] -> D-Galactarate [cytosol] + H+ [cytosol]. D-galactarte transport via proton symport, reversible (periplasm), encoded by DPBBEEMP_01077 or DPBBEEMP_01428 or DPBBEEMP_02144.
- D-Galacturonate [periplasm] + H+ [periplasm] -> D-Galacturonate [cytosol] + H+ [cytosol]. D-galacturonate transport via proton symport, reversible (periplasm), encoded by DPBBEEMP_01102 or DPBBEEMP_02983 or DPBBEEMP_03006.

Subsystem: Transport, Inner Membrane